# Cardiolipin Biosynthesis CL(20:3(11Z,14Z,17Z)/16:1(9Z)/18:1(9Z)/20:3(11Z,14Z,17Z)) (SMP0316197)

Organism: Mus musculus
Category: Metabolite Pathway / Metabolic

## Reactions among these elements
1. Dihydroxyacetone phosphate + NADH => Glycerol 3-phosphate + NAD; catalysed by Glycerol-3-phosphate dehydrogenase [NAD(+)], cytoplasmic (Gpd1)

## Proteins
Glycerol-3-phosphate dehydrogenase [NAD(+)], cytoplasmic (Gpd1, P13707); Glycerol-3-phosphate dehydrogenase [NAD(+)], cytoplasmic (Gpd1, Q5DTS5); 1-Acyl-sn-glycerol-3-phosphate acyltransferase epsilon (Agpat5, Q9D1E8); 1-acyl-sn-glycerol-3-phosphate acyltransferase epsilon (Agpat5, Q8CGN6); Phosphatidate cytidylyltransferase 2 (Cds2, Q99L43); Phosphatidate cytidylyltransferase 2 (Cds2, Q6NSU1); CDP-diacylglycerol--glycerol-3-phosphate 3-phosphatidyltransferase, mitochondrial (Pgs1, Q8BHF7); CDP-diacylglycerol--glycerol-3-phosphate 3-phosphatidyltransferase, mitochondrial (Pgs1, Q8R4R7); Phosphatidylglycerophosphatase and protein-tyrosine phosphatase 1 (Ptpmt1, Q66GT5); Phosphatidylglycerophosphatase and protein-tyrosine phosphatase 1 (Ptpmt1, Q9D622); Glycerol-3-phosphate acyltransferase; Cardiolipin synthase

## Genes in the diagram
Gpam, Crls1

## Metabolites
Coenzyme A; Cytidine monophosphate; Cytidine triphosphate; Dihydroxyacetone phosphate; Eicosatrienoyl-CoA; Glycerol 3-phosphate; Hydrogen Ion; NAD; NADH; Palmitoleyl-CoA; PG(16:0/16:0); Phosphate; Pyrophosphate; Water

## Summary
Cardiolipin (CL) is an important component of the inner mitochondrial membrane where it constitutes about 20% of the total lipid composition. It is essential for the optimal function of numerous enzymes that are involved in mitochondrial energy metabolism (Wikipedia). Cardiolipin biosynthesis occurs mainly in the mitochondria, but there also exists an alternative synthesis route for CDP-diacylglycerol that takes place in the endoplasmic reticulum. This second route may supplement this pathway. All membrane-localized enzymes are coloured dark green in the image. First, dihydroxyacetone phosphate (or glycerone phosphate) from glycolysis is used by the cytosolic enzyme glycerol-3-phosphate dehydrogenase [NAD(+)] to synthesize sn-glycerol 3-phosphate. Second, the mitochondrial outer membrane enzyme glycerol-3-phosphate acyltransferase esterifies an acyl-group to the sn-1 position of sn-glycerol 3-phosphate to form 1-acyl-sn-glycerol 3-phosphate (lysophosphatidic acid or LPA). Third, the enzyme 1-acyl-sn-glycerol-3-phosphate acyltransferase converts LPA into phosphatidic acid (PA or 1,2-diacyl-sn-glycerol 3-phosphate) by esterifying an acyl-group to the sn-2 position of the glycerol backbone. PA is then transferred to the inner mitochondrial membrane to continue cardiolipin synthesis. Fourth, magnesium-dependent phosphatidate cytidylyltransferase catalyzes the conversion of PA into CDP-diacylglycerol. Fifth, CDP-diacylglycerol--glycerol-3-phosphate 3-phosphatidyltransferase synthesizes phosphatidylglycerophosphate (PGP). Sixth, phosphatidylglycerophosphatase and protein-tyrosine phosphatase dephosphorylates PGP to form phosphatidylglycerol (PG). Last, cardiolipin synthase catalyzes the synthesis of cardiolipin by transferring a phosphatidyl group from a second CDP-diacylglycerol to PG. It requires a divalent metal cation cofactor.

## References
PMID 3027100, PMID 3755721, PMID 3015943, PMID 1721057, PMID 16682971, PMID 16141072